Aminoacyl-tRNA biosynthesis in Alkaliphilus metalliredigens (strain QYMF)
Subsystem of Path2Models BMID000000141842, a genome-scale metabolic model of Alkaliphilus metalliredigens (strain QYMF). It holds 27 reactions and 55 genes.
The model assigns no subsystems; reactions are grouped by the KEGG pathway of their KEGG reaction, so a group may be only a fragment of its pathway. Arrows are two-way because the pipeline did not curate directions.

- H(+) + phosphate + L-selenocysteinyl-tRNA(Sec) ⇌ selenophosphate + L-seryl-tRNA(Sec) in the intracellular. selenophosphate:L-seryl-tRNASec selenium transferase (EC 2.9.1.1), encoded by Amet_2323 or MetaCyc_GI5P_2367_MONOMER.
- H(+) + ATP + L-serine + tRNA(Sec) ⇌ diphosphate(3-) + AMP + L-seryl-tRNA(Sec) in the intracellular. L-serine:tRNASec ligase (AMP-forming) (EC 6.1.1.11), encoded by Amet_0024 or MetaCyc_GI5P_30_MONOMER.
- H(+) + diphosphate(3-) + AMP + L-isoleucyl-tRNA(Ile) ⇌ L-isoleucine zwitterion + ATP + tRNA(Ile) in the intracellular. L-Isoleucine:tRNA(Ile) ligase (AMP-forming) (EC 6.1.1.5), encoded by Amet_3114 or MetaCyc_GI5P_3162_MONOMER.
- H(+) + diphosphate(3-) + AMP + Asn-tRNA(Asn) ⇌ L-asparagine zwitterion + ATP + tRNA(Asn) in the intracellular. L-Asparagine:tRNA(Asn) ligase (AMP-forming) (EC 6.1.1.22), encoded by Amet_4217 or MetaCyc_GI5P_4271_MONOMER.
- ATP + L-aspartate(1-) + tRNA(Asn) ⇌ diphosphate(3-) + AMP + L-aspartyl-tRNA(Asn) in the intracellular. L-Aspartate:tRNAAsp ligase (AMP-forming) (EC 6.1.1.-, 6.1.1.23), encoded by Amet_3390 or MetaCyc_GI5P_3443_MONOMER.
- ATP + L-aspartate(1-) + tRNA(Asp) ⇌ diphosphate(3-) + AMP + L-aspartyl-tRNA(Asn) in the intracellular. L-Aspartate:tRNA(Asp) ligase (AMP-forming) (EC 6.1.1.12, 6.1.1.23), encoded by Amet_2359 or Amet_3390 or MetaCyc_GI5P_2404_MONOMER or MetaCyc_GI5P_3443_MONOMER.
- H2O + ATP + L-glutamine zwitterion + L-aspartyl-tRNA(Asn) ⇌ 2 H(+) + ADP + L-glutamate + Asn-tRNA(Asn) + phosphate in the intracellular. Asp-tRNA(Asn):L-glutamine amido-ligase (ADP-forming) (EC 6.3.5.6), encoded by Amet_3387 or Amet_3388 or Amet_3389 or MetaCyc_GI5P_3442_MONOMER.
- H2O + ATP + L-glutamine zwitterion + L-glutamyl-tRNA(Glu) ⇌ 2 H(+) + ADP + L-glutamate + Gln-tRNA(Gln) + phosphate in the intracellular. Glu-tRNA(Gln):L-glutamine amido-ligase(ADP-forming) (EC 6.3.5.7), encoded by Amet_3387 or Amet_3388 or Amet_3389 or MetaCyc_GI5P_3440_MONOMER or MetaCyc_GI5P_3442_MONOMER.
- H(+) + diphosphate(3-) + AMP + Gln-tRNA(Gln) ⇌ ATP + L-glutamine zwitterion + tRNA(Gln) in the intracellular. L-Glutamine:tRNA(Gln) ligase (AMP-forming) (EC 6.1.1.18), encoded by Amet_4254 or MetaCyc_GI5P_4308_MONOMER.
- H(+) + ATP + tRNA(Gln) + L-glutamate ⇌ diphosphate(3-) + AMP + L-glutamyl-tRNA(Glu) in the intracellular. L-Glutamate:tRNA(Gln) ligase (AMP-forming) (EC 6.1.1.24), encoded by Amet_4503 or MetaCyc_GI5P_4637_MONOMER.
- ATP + L-glutamate + tRNA(Glu) ⇌ diphosphate(3-) + AMP + L-glutamyl-tRNA(Glu) in the intracellular. L-glutamate:tRNA(Glu) ligase (AMP-forming) (EC 6.1.1.17, 6.1.1.24), encoded by Amet_4503 or MetaCyc_GI5P_4637_MONOMER.
- H(+) + diphosphate(3-) + AMP + L-histidyl-tRNA(His) ⇌ L-histidine zwitterion + ATP + tRNA(His) in the intracellular. L-Histidine:tRNA(His) ligase (AMP-forming) (EC 6.1.1.21), encoded by Amet_2171 or Amet_2358 or MetaCyc_GI5P_587_MONOMER or MetaCyc_GI5P_2215_MONOMER or MetaCyc_GI5P_2403_MONOMER.
- H(+) + diphosphate(3-) + AMP + L-phenylalanyl-tRNA(Phe) ⇌ ATP + tRNA(Phe) + L-phenylalanine in the intracellular. L-Phenylalanine:tRNA(Ala) ligase (AMP-forming) (EC 6.1.1.20), encoded by Amet_1639 or Amet_1640 or MetaCyc_GI5P_1666_MONOMER or MetaCyc_GI5P_1667_MONOMER.
- 2 H(+) + diphosphate(3-) + AMP + Arg-tRNA(Arg) ⇌ ATP + L-argininium(1+) + tRNA(Arg) in the intracellular. L-Arginine:tRNA(Arg) ligase (AMP-forming) (EC 6.1.1.19), encoded by Amet_1714 or MetaCyc_GI5P_1741_MONOMER.
- H(+) + ATP + L-cysteine zwitterion + tRNA(Cys) ⇌ diphosphate(3-) + AMP + L-cysteinyl-tRNA(Cys) in the intracellular. L-Cysteine:tRNA(Cys) ligase (AMP-forming) (EC 6.1.1.16), encoded by Amet_4501 or MetaCyc_GI5P_4635_MONOMER.
- H(+) + diphosphate(3-) + AMP + glycyl-tRNA(Gly) ⇌ glycine + ATP + tRNA(Gly) in the intracellular. glycine:tRNA(Gly) ligase (AMP-forming) (EC 6.1.1.14), encoded by Amet_3022 or MetaCyc_GI5P_3070_MONOMER.
- H(+) + diphosphate(3-) + AMP + L-seryl-tRNA(Ser) ⇌ ATP + L-serine + tRNA(Ser) in the intracellular. L-Serine:tRNA(Ser) ligase (AMP-forming) (EC 6.1.1.11), encoded by Amet_0024 or MetaCyc_GI5P_30_MONOMER.
- H(+) + diphosphate(3-) + AMP + Met-tRNA(Met) ⇌ ATP + L-methionine zwitterion + tRNA(Met) in the intracellular. L-Methionine:tRNAMet ligase (AMP-forming) (EC 6.1.1.10), encoded by Amet_0110 or MetaCyc_GI5P_127_MONOMER.
- H(+) + diphosphate(3-) + AMP + L-valyl-tRNA(Val) ⇌ L-valine zwitterion + ATP + tRNA(Val) in the intracellular. L-Valine:tRNAVal ligase (AMP-forming) (EC 6.1.1.9), encoded by Amet_1402 or MetaCyc_GI5P_1427_MONOMER.
- H(+) + diphosphate(3-) + AMP + Ala-tRNA(Ala) ⇌ ATP + L-alanine zwitterion + tRNA(Ala) in the intracellular. L-Alanine:tRNA(Ala) ligase (AMP-forming) (EC 6.1.1.7), encoded by Amet_2458 or MetaCyc_GI5P_2503_MONOMER.
- H(+) + ATP + L-lysinium(1+) + MNXM95609 ⇌ diphosphate(3-) + AMP + L-lysyl-tRNA(Lys) in the intracellular. L-Lysine:tRNALys ligase (AMP-forming) (EC 6.1.1.6), encoded by Amet_4524 or MetaCyc_GI5P_4661_MONOMER.
- H(+) + diphosphate(3-) + AMP + Leu-tRNA(Leu) ⇌ L-leucine zwitterion + ATP + tRNA(Leu) in the intracellular. L-Leucine:tRNA(Leu) ligase (AMP-forming) (EC 6.1.1.4), encoded by Amet_2314 or MetaCyc_GI5P_2358_MONOMER.
- H(+) + diphosphate(3-) + AMP + L-threonyl-tRNA(Thr) ⇌ L-threonine zwitterion + ATP + tRNA(Thr) in the intracellular. L-Threonine:tRNA(Thr) ligase (AMP-forming) (EC 6.1.1.3), encoded by Amet_1631 or MetaCyc_GI5P_1658_MONOMER.
- H(+) + diphosphate(3-) + AMP + L-tryptophyl-tRNA(Trp) ⇌ ATP + tRNA(Trp) + L-tryptophan zwitterion in the intracellular. L-Tryptophan -tRNA(Trp) ligase (AMP-forming) (EC 6.1.1.2), encoded by Amet_1200 or MetaCyc_GI5P_1225_MONOMER.
- H(+) + diphosphate(3-) + AMP + L-tyrosyl-tRNA(Tyr) ⇌ ATP + L-tyrosine zwitterion + tRNA(Tyr) in the intracellular. L-Tyrosine:tRNA(Tyr) ligase (AMP-forming) (EC 6.1.1.1), encoded by Amet_3606 or MetaCyc_GI5P_3660_MONOMER.
- H(+) + diphosphate(3-) + AMP + L-prolyl-tRNA(Pro) ⇌ L-proline + ATP + tRNA(Pro) in the intracellular. L-proline:tRNA(Pro) ligase (AMP-forming) (EC 6.1.1.15), encoded by Amet_0674 or MetaCyc_GI5P_691_MONOMER.
- (6S)-5,6,7,8-tetrahydrofolate + N-formylmethionyl-tRNA(fMet) ⇌ 10-formyltetrahydrofolate(2-) + Met-tRNA(Met) in the intracellular. 10-Formyltetrahydrofolate:L-methionyl-tRNA N-formyltransferase (EC 2.1.2.9), encoded by Amet_2785.